Pyruvate metabolism in Methanoculleus marisnigri (strain ATCC 35101 / DSM 1498 / JR1)
Subsystem of Path2Models BMID000000141782, a genome-scale metabolic model of Methanoculleus marisnigri (strain ATCC 35101 / DSM 1498 / JR1). It holds 31 reactions and 53 genes.
The model assigns no subsystems; reactions are grouped by the KEGG pathway of their KEGG reaction, so a group may be only a fragment of its pathway. Arrows are two-way because the pipeline did not curate directions.

1. Acetyl-CoA:acetyl-CoA C-acetyltransferase, EC 2.3.1.16, 2.3.1.9
   CoA + acetoacetyl-CoA(4-) <=> 2 acetyl-CoA(4-)  (intracellular)
   Genes: MEMAR_RS11655 [Memar_2362]
   KEGG R00238

2. pyruvate:ferredoxin 2-oxidoreductase (CoA-acetylating), EC 1.2.7.-, 1.2.7.1
   H(+) + CO(2) + reduced ferredoxin + acetyl-CoA(4-) <=> CoA + oxidized ferredoxin + pyruvate  (intracellular)
   Genes: MEMAR_RS03450 [Memar_0707] or MEMAR_RS03455 [Memar_0708] or MEMAR_RS03460 [Memar_0709] or MEMAR_RS03465 [Memar_0710] or MEMAR_RS11440 [Memar_2318] or MEMAR_RS11445 [Memar_2319] or MEMAR_RS11450 [Memar_2320] or MEMAR_RS11455 [Memar_2321] or MEMAR_RS02380 [Memar_0490] or MetaCyc_GH7L_722_MONOMER or MetaCyc_GH7L_821_MONOMER or MetaCyc_GH7L_858_MONOMER or MetaCyc_GH7L_2080_MONOMER or MetaCyc_GH7L_2373_MONOMER or MetaCyc_GH7L_2374_MONOMER or MetaCyc_GH7L_721_MONOMER
   KEGG R01196

3. ATP:pyruvate 2-O-phosphotransferase, EC 2.7.1.40
   pyruvate + ATP <=> H(+) + ADP + phosphoenolpyruvate  (intracellular)
   Genes: pyk [Memar_0527] or ndk [Memar_0718] or ppsA [Memar_1849] or MetaCyc_GH7L_537_MONOMER
   KEGG R00200

4. ATP:pyruvate,water phosphotransferase, EC 2.7.9.2
   H2O + pyruvate + ATP <=> 2 H(+) + AMP + phosphoenolpyruvate + phosphate  (intracellular)
   Genes: ppsA [Memar_1849] or pyk [Memar_0527] or MetaCyc_GH7L_1893_MONOMER
   KEGG R00199

5. NTP:pyruvate O2-phosphotransferase, EC 2.7.1.40
   pyruvate + ribonucleoside triphosphate <=> ribonucleoside diphosphate + phosphoenolpyruvate  (intracellular)
   Genes: pyk [Memar_0527] or ppsA [Memar_1849]
   KEGG R02320

6. ATP:oxaloacetate carboxy-lyase (transphosphorylating;phosphoenolpyruvate-forming), EC 4.1.1.49
   CO(2) + ADP + phosphoenolpyruvate <=> ATP + oxaloacetate  (intracellular)
   KEGG R00341

7. (S)-malate:NAD+ oxidoreductase, EC 1.1.1.299, 1.1.1.37, 1.1.1.38
   H(+) + NADH(2-) + oxaloacetate <=> NAD(+) + (S)-malate  (intracellular)
   Genes: MEMAR_RS03895 [Memar_0797] or MEMAR_RS12065 [Memar_2444] or MetaCyc_GH7L_2498_MONOMER
   KEGG R00342

8. (S)-malate hydro-lyase (fumarate-forming), EC 4.2.1.2
   H2O + fumarate(2-) <=> (S)-malate  (intracellular)
   Genes: MEMAR_RS04145 [Memar_0846] or MEMAR_RS04150 [Memar_0847] or MetaCyc_GH7L_863_MONOMER
   KEGG R01082

9. (S)-malate:NADP+ oxidoreductase, EC 1.1.1.299, 1.1.1.82
   H(+) + oxaloacetate + NADPH <=> NADP(+) + (S)-malate  (intracellular)
   Genes: MEMAR_RS03895 [Memar_0797] or MEMAR_RS12065 [Memar_2444] or MetaCyc_GH7L_812_MONOMER
   KEGG R00343

10. (S)-malate:NAD+ oxidoreductase (decarboxylating), EC 1.1.1.38, 1.1.1.39, 1.1.1.40, 4.1.1.3
   NAD(+) + (S)-malate <=> NADH(2-) + CO(2) + pyruvate  (intracellular)
   Genes: MetaCyc_GH7L_812_MONOMER
   KEGG R00214

11. pyruvate:thiamin diphosphate acetaldehydetransferase (decarboxylating), EC 1.2.4.1, 2.2.1.6, 4.1.1.1
   H(+) + H(+) + pyruvate + Thiamine diphosphate <=> CO(2) + 2-Hydroxyethyl-ThPP  (intracellular)
   Genes: ilvB [Memar_1070] or ilvN [Memar_1071] or MEMAR_RS02380 [Memar_0490] or MEMAR_RS03450 [Memar_0707] or MEMAR_RS03455 [Memar_0708] or MEMAR_RS03460 [Memar_0709] or MEMAR_RS03465 [Memar_0710] or MEMAR_RS11440 [Memar_2318] or MEMAR_RS11445 [Memar_2319] or MEMAR_RS11450 [Memar_2320] or MEMAR_RS11455 [Memar_2321]
   KEGG R00014

12. R03270, EC 1.2.4.1
   H(+) + [Dihydrolipoyllysine-residue acetyltransferase] S-acetyldihydrolipoyllysine + Thiamine diphosphate <=> 2-Hydroxyethyl-ThPP + Enzyme N6-(lipoyl)lysine  (intracellular)
   Genes: MEMAR_RS02380 [Memar_0490] or MEMAR_RS03450 [Memar_0707] or MEMAR_RS03455 [Memar_0708] or MEMAR_RS03460 [Memar_0709] or MEMAR_RS03465 [Memar_0710] or MEMAR_RS11440 [Memar_2318] or MEMAR_RS11445 [Memar_2319] or MEMAR_RS11450 [Memar_2320] or MEMAR_RS11455 [Memar_2321]
   KEGG R03270

13. enzyme N6-(dihydrolipoyl)lysine:NAD+ oxidoreductase, EC 1.8.1.4
   H(+) + NADH(2-) + Enzyme N6-(lipoyl)lysine <=> dihydrolipoylprotein + NAD(+)  (intracellular)
   Genes: MEMAR_RS02380 [Memar_0490] or MEMAR_RS04125 [Memar_0842] or MEMAR_RS04130 [Memar_0843] or MEMAR_RS04135 [Memar_0844] or MEMAR_RS04140 [Memar_0845] or MEMAR_RS10035 [Memar_2031] or MEMAR_RS10040 [Memar_2032] or MEMAR_RS03450 [Memar_0707] or MEMAR_RS03455 [Memar_0708] or MEMAR_RS03460 [Memar_0709] or MEMAR_RS03465 [Memar_0710] or MEMAR_RS11440 [Memar_2318] or MEMAR_RS11445 [Memar_2319] or MEMAR_RS11450 [Memar_2320] or MEMAR_RS11455 [Memar_2321]
   KEGG R07618

14. acetyl-CoA:enzyme N6-(dihydrolipoyl)lysine S-acetyltransferase, EC 2.3.1.12
   dihydrolipoylprotein + acetyl-CoA(4-) <=> CoA + [Dihydrolipoyllysine-residue acetyltransferase] S-acetyldihydrolipoyllysine  (intracellular)
   Genes: MEMAR_RS02380 [Memar_0490] or MEMAR_RS03450 [Memar_0707] or MEMAR_RS03455 [Memar_0708] or MEMAR_RS03460 [Memar_0709] or MEMAR_RS03465 [Memar_0710] or MEMAR_RS11440 [Memar_2318] or MEMAR_RS11445 [Memar_2319] or MEMAR_RS11450 [Memar_2320] or MEMAR_RS11455 [Memar_2321]
   KEGG R02569

15. (S)-Lactate:NAD+ oxidoreductase, EC 1.1.1.27
   H(+) + NADH(2-) + pyruvate <=> (S)-lactate + NAD(+)  (intracellular)
   Genes: MetaCyc_GH7L_812_MONOMER
   KEGG R00703

16. (S)-lactaldehyde:NAD+ oxidoreductase, EC 1.2.1.-, 1.2.1.21, 1.2.1.22
   H2O + (S)-lactaldehyde + NAD(+) <=> 2 H(+) + NADH(2-) + (S)-lactate  (intracellular)
   KEGG R01446

17. Acetaldehyde:NAD+ oxidoreductase, EC 1.17.1.4, 1.2.1.18, 1.2.1.19, 1.2.1.21, 1.2.1.22, 1.2.1.24, 1.2.1.28, 1.2.1.3, 1.2.1.31, 1.2.1.32, 1.2.1.36, 1.2.1.39, 1.2.1.41, 1.2.1.46, 1.2.1.47, 1.2.1.48, 1.2.1.5, 1.2.1.69, 1.2.1.8, 1.5.1.12
   H2O + acetaldehyde + NAD(+) <=> 2 H(+) + NADH(2-) + acetate  (intracellular)
   Genes: MetaCyc_GH7L_572_MONOMER
   KEGG R00710

18. ATP:acetate adenylyltransferase, EC 6.2.1.1
   H(+) + acetate + ATP <=> diphosphate(3-) + acetyl AMP  (intracellular)
   Genes: acs [Memar_0039] or MEMAR_RS05645 [Memar_1151] or MEMAR_RS06155 [Memar_1253] or acs [Memar_1389]
   KEGG R00316

19. acetyl adenylate:CoA acetyltransferase, EC 6.2.1.1
   H(+) + AMP + acetyl-CoA(4-) <=> CoA + acetyl AMP  (intracellular)
   Genes: acs [Memar_0039] or MEMAR_RS05645 [Memar_1151] or MEMAR_RS06155 [Memar_1253] or acs [Memar_1389]
   KEGG R00236

20. Acetyl phosphate phosphohydrolase, EC 3.6.1.7
   H2O + acetyl phosphate(2-) <=> H(+) + acetate + phosphate  (intracellular)
   Genes: MEMAR_RS03675 [Memar_0752]
   KEGG R00317

21. Acetate:CoA ligase (ADP-forming), EC 6.2.1.13
   CoA + acetate + ATP <=> acetyl-CoA(4-) + ADP + phosphate  (intracellular)
   Genes: acs [Memar_0039] or MEMAR_RS05645 [Memar_1151] or MEMAR_RS06155 [Memar_1253] or acs [Memar_1389] or MetaCyc_GH7L_2380_MONOMER
   KEGG R00229

22. acetyl-CoA:3-methyl-2-oxobutanoate C-acetyltransferase (thioester-hydrolysing, carboxymethyl-forming), EC 2.3.3.13, 4.1.3.12
   H2O + acetyl-CoA(4-) + 3-methyl-2-oxobutanoate <=> H(+) + CoA + (2S)-2-isopropylmalate(2-)  (intracellular)
   Genes: MEMAR_RS08190 [Memar_1671] or MetaCyc_GH7L_646_MONOMER
   KEGG R01213

23. acetyl-CoA:2-oxoglutarate C-acetyltransferase (thioester-hydrolysing, carboxymethyl forming), EC 2.3.3.14, 4.1.3.21
   H2O + 2-oxoglutarate + acetyl-CoA(4-) <=> H(+) + (2R)-homocitrate + CoA  (intracellular)
   Genes: MEMAR_RS03105 [Memar_0633]
   KEGG R00271

24. Acetyl-CoA:formate C-acetyltransferase, EC 1.97.1.4, 2.3.1.54
   CoA + pyruvate <=> acetyl-CoA(4-) + formate  (intracellular)
   Genes: MEMAR_RS02380 [Memar_0490] or MEMAR_RS03450 [Memar_0707] or MEMAR_RS03455 [Memar_0708] or MEMAR_RS03460 [Memar_0709] or MEMAR_RS03465 [Memar_0710] or MEMAR_RS11440 [Memar_2318] or MEMAR_RS11445 [Memar_2319] or MEMAR_RS11450 [Memar_2320] or MEMAR_RS11455 [Memar_2321]
   KEGG R00212

25. acetaldehyde:NAD+ oxidoreductase (CoA-acetylating), EC 1.2.1.10
   H(+) + NADH(2-) + acetyl-CoA(4-) <=> CoA + acetaldehyde + NAD(+)  (intracellular)
   Genes: MetaCyc_GH7L_572_MONOMER
   KEGG R00228

26. (R)-Lactaldehyde:NAD+ 2-oxidoreductase, EC 1.2.1.21, 1.2.1.23
   H2O + NAD(+) + (R)-lactaldehyde <=> 2 H(+) + NADH(2-) + (R)-lactate  (intracellular)
   KEGG R01735

27. (R)-S-Lactoylglutathione hydrolase, EC 3.1.2.6
   H(+) + (R)-lactate + glutathione <=> (R)-S-lactoylglutathionate(1-) + H2O  (intracellular)
   Genes: MEMAR_RS11480 [Memar_2326]
   KEGG R01736

28. oxaloacetate carboxy-lyase (pyruvate-forming), EC 1.1.1.38, 1.1.1.40, 4.1.1.-, 4.1.1.3
   H(+) + oxaloacetate <=> CO(2) + pyruvate  (intracellular)
   Genes: MEMAR_RS08045 [Memar_1642] or oadA [Memar_1643] or MetaCyc_GH7L_1675_MONOMER
   KEGG R00217, R00219

29. (S)-Malate:NADP+ oxidoreductase(oxaloacetate-decarboxylating), EC 1.1.1.38, 1.1.1.39, 1.1.1.40, 4.1.1.3
   CO(2) + pyruvate + NADPH <=> NADP(+) + (S)-malate  (intracellular)
   Genes: MetaCyc_GH7L_812_MONOMER
   KEGG R00216

30. Pyruvate:carbon-dioxide ligase (ADP-forming), EC 6.4.1.1
   pyruvate + ATP + bicarbonate <=> H(+) + oxaloacetate + ADP + phosphate  (intracellular)
   Genes: MEMAR_RS08045 [Memar_1642] or oadA [Memar_1643] or MetaCyc_GH7L_1674_MONOMER
   KEGG R00344

31. Succinate:ubiquinone oxidoreductase, EC 1.3.5.1
   succinate(2-) + Ubiquinone <=> Ubiquinol + fumarate(2-)  (intracellular)
   Genes: tfrB [Memar_0220] or tfrA [Memar_0221]
   KEGG R02164